Cardiolipin Biosynthesis CL(15:0/21:0/22:0/i-22:0) (SMP0662737)

Organism: Rattus norvegicus
Category: Metabolite Pathway / Metabolic
Propagated by homology from SMP0222223

Summary
Cardiolipin (CL) is an important component of the inner mitochondrial membrane where it constitutes about 20% of the total lipid composition. It is essential for the optimal function of numerous enzymes that are involved in mitochondrial energy metabolism (Wikipedia). Cardiolipin biosynthesis occurs mainly in the mitochondria, but there also exists an alternative synthesis route for CDP-diacylglycerol that takes place in the endoplasmic reticulum. This second route may supplement this pathway. All membrane-localized enzymes are coloured dark green in the image. First, dihydroxyacetone phosphate (or glycerone phosphate) from glycolysis is used by the cytosolic enzyme glycerol-3-phosphate dehydrogenase [NAD(+)] to synthesize sn-glycerol 3-phosphate. Second, the mitochondrial outer membrane enzyme glycerol-3-phosphate acyltransferase esterifies an acyl-group to the sn-1 position of sn-glycerol 3-phosphate to form 1-acyl-sn-glycerol 3-phosphate (lysophosphatidic acid or LPA). Third, the enzyme 1-acyl-sn-glycerol-3-phosphate acyltransferase converts LPA into phosphatidic acid (PA or 1,2-diacyl-sn-glycerol 3-phosphate) by esterifying an acyl-group to the sn-2 position of the glycerol backbone. PA is then transferred to the inner mitochondrial membrane to continue cardiolipin synthesis. Fourth, magnesium-dependent phosphatidate cytidylyltransferase catalyzes the conversion of PA into CDP-diacylglycerol. Fifth, CDP-diacylglycerol--glycerol-3-phosphate 3-phosphatidyltransferase synthesizes phosphatidylglycerophosphate (PGP). Sixth, phosphatidylglycerophosphatase and protein-tyrosine phosphatase dephosphorylates PGP to form phosphatidylglycerol (PG). Last, cardiolipin synthase catalyzes the synthesis of cardiolipin by transferring a phosphatidyl group from a second CDP-diacylglycerol to PG. It requires a divalent metal cation cofactor.

References
PMID 15057822, PMID 22673903, PMID 15489334, PMID 15632090